Purine metabolism in Microlunatus phosphovorus NM-1
Subsystem of KBase model GCF_000270245.1, a genome-scale metabolic model of Microlunatus phosphovorus NM-1. It holds 38 reactions and 51 genes.
The model file names no subsystems; reactions are grouped by the subsystem or pathway that their identifiers have in BiGG, VMH, KEGG or MetaCyc, so a group may be only a fragment of its pathway.

1. ATP:AMP phosphotransferase, EC 2.7.4.3
   ATP + AMP + H+ <=> 2 ADP  (cytosol)
   Genes: MLP_RS05450

2. 1-(5-Phospho-D-ribosyl)-5-amino-4-imidazolecarboxylate carboxy-lyase, EC 4.1.1.21
   H+ + 5'-Phosphoribosyl-4-carboxy-5-aminoimidazole => CO2 + AIR  (cytosol)
   Genes: (MLP_RS06625 and MLP_RS06630) or MLP_RS06625 or MLP_RS06630

3. 2-(Formamido)-N1-(5-phosphoribosyl)acetamidine cyclo-ligase (ADP-forming), EC 6.3.3.1
   ATP + 5'-Phosphoribosylformylglycinamidine <=> ADP + Phosphate + H+ + AIR  (cytosol)
   Genes: MLP_RS03315

4. rxn04457
   5-Hydroxy-2-oxo-4-ureido-2,5-dihydro-1H-imidazole-5-carboxylate => CO2 + (R)-Allantoin  (cytosol)

5. Adenosine ribohydrolase, EC 3.2.2.1, 3.2.2.7, 3.2.2.8
   H2O + Adenosine <=> D-Ribose + Adenine  (cytosol)
   Genes: MLP_RS18780

6. Xanthosine ribohydrolase, EC 3.2.2.1, 3.2.2.8
   H2O + Xanthosine <=> D-Ribose + XAN  (cytosol)
   Genes: MLP_RS18780

7. Inosine ribohydrolase, EC 3.2.2.1, 3.2.2.2, 3.2.2.8
   H2O + Inosine <=> D-Ribose + HYXN  (cytosol)
   Genes: MLP_RS18780

8. Guanosine ribohydrolase, EC 3.2.2.1, 3.2.2.8
   H2O + Guanosine <=> D-Ribose + Guanine  (cytosol)
   Genes: MLP_RS18780

9. GMP:diphosphate 5-phospho-alpha-D-ribosyltransferase, EC 2.4.2.22, 2.4.2.7, 2.4.2.8
   PRPP + Guanine => PPi + H+ + GMP  (cytosol)
   Genes: MLP_RS23365

10. ATP:GMP phosphotransferase, EC 2.7.4.8
   ATP + H+ + GMP <=> ADP + GDP  (cytosol)
   Genes: MLP_RS12775

11. IMP:diphosphate phospho-D-ribosyltransferase, EC 2.4.2.8
   PRPP + HYXN => PPi + H+ + IMP  (cytosol)
   Genes: MLP_RS23365

12. IMP:L-aspartate ligase (GDP-forming), EC 6.3.4.4
   GTP + L-Aspartate + IMP => Phosphate + GDP + 2 H+ + Adenylosuccinate  (cytosol)
   Genes: MLP_RS03175

13. N6-(1,2-dicarboxyethyl)AMP AMP-lyase (fumarate-forming), EC 4.3.2.2
   Adenylosuccinate <=> AMP + Fumarate  (cytosol)
   Genes: MLP_RS03215

14. 1-(5'-Phosphoribosyl)-5-amino-4-(N-succinocarboxamide)-imidazole AMP-lyase, EC 4.3.2.2
   SAICAR <=> H+ + Fumarate + AICAR  (cytosol)
   Genes: MLP_RS03215

15. 10-Formyltetrahydrofolate:5'-phosphoribosyl-5-amino-4-imidazolecarboxamide formyltransferase, EC 2.1.2.3
   10-Formyltetrahydrofolate + AICAR <=> Tetrahydrofolate + FAICAR  (cytosol)
   Genes: MLP_RS06135 and MLP_RS12385

16. 10-Formyltetrahydrofolate:5'-phosphoribosylglycinamide formyltransferase, EC 2.1.2.2
   10-Formyltetrahydrofolate + GAR <=> H+ + Tetrahydrofolate + N-Formyl-GAR  (cytosol)
   Genes: MLP_RS06130

17. 5'-Phosphoribosylformylglycinamide:L-glutamine amido-ligase (ADP-forming), EC 6.3.5.3
   H2O + ATP + L-Glutamine + N-Formyl-GAR => ADP + Phosphate + L-Glutamate + H+ + 5'-Phosphoribosylformylglycinamidine  (cytosol)
   Genes: MLP_RS03270 and MLP_RS03265 and MLP_RS03280

18. IMP 1,2-hydrolase (decyclizing), EC 2.1.2.3, 3.5.4.10
   H2O + IMP <=> FAICAR  (cytosol)
   Genes: MLP_RS06135 and MLP_RS12385

19. IMP:NAD+ oxidoreductase, EC 1.1.1.205
   H2O + NAD + IMP <=> NADH + H+ + XMP  (cytosol)
   Genes: MLP_RS12280 and MLP_RS05945 and MLP_RS20265

20. Xanthosine-5'-phosphate:L-glutamine amido-ligase (AMP-forming), EC 6.3.5.2
   H2O + ATP + L-Glutamine + XMP => PPi + AMP + L-Glutamate + 3 H+ + GMP  (cytosol)
   Genes: MLP_RS06005 and MLP_RS02715

21. XMP:pyrophosphate phosphoribosyltransferase, EC 2.4.2.22, 2.4.2.8
   PRPP + XAN => PPi + H+ + XMP  (cytosol)
   Genes: MLP_RS23365

22. AMP:diphosphate phospho-D-ribosyltransferase, EC 2.4.2.7, 2.4.2.8
   PRPP + Adenine => PPi + AMP + H+  (cytosol)
   Genes: MLP_RS13715

23. 5-phosphoribosylamine:diphosphate phospho-alpha-D-ribosyltransferase (glutamate-amidating), EC 2.4.2.14
   H2O + L-Glutamine + PRPP => PPi + L-Glutamate + H+ + 5-Phosphoribosylamine  (cytosol)
   Genes: MLP_RS03310

24. 5-Phospho-D-ribosylamine:glycine ligase (ADP-forming), EC 6.3.4.13
   ATP + Glycine + 5-Phosphoribosylamine => ADP + Phosphate + H+ + GAR  (cytosol)
   Genes: MLP_RS03210

25. ATP:(d)GMP phosphotransferase, EC 2.7.4.12, 2.7.4.8
   ATP + H+ + dGMP <=> ADP + dGDP  (cytosol)
   Genes: MLP_RS12775

26. 1-(5-Phosphoribosyl)-5-amino-4-carboxyimidazole:L-aspartate ligase (ADP-forming), EC 6.3.2.6
   ATP + L-Aspartate + 5'-Phosphoribosyl-4-carboxy-5-aminoimidazole => ADP + Phosphate + H+ + SAICAR  (cytosol)
   Genes: MLP_RS03260 and MLP_RS25930

27. ADPribose ribophosphohydrolase, EC 3.6.1.-, 3.6.1.13, 3.6.1.21
   H2O + ADPribose => AMP + 2 H+ + ribose-5-phosphate  (cytosol)
   Genes: MLP_RS06110 and MLP_RS08495

28. 2'-Deoxyadenosine 5'-diphosphate:oxidized-thioredoxin 2'-oxidoreductase, EC 1.17.4.1
   ADP + trdrd => H2O + dADP + trdox  (cytosol)
   Genes: MLP_RS16250 or MLP_RS16255

29. ATP:dAMP phosphotransferase, EC 2.7.4.11, 2.7.4.3
   ATP + H+ + dAMP <=> ADP + dADP  (cytosol)
   Genes: MLP_RS05450

30. ATP:sulfate adenylyltransferase, EC 2.7.7.4
   ATP + Sulfate <=> PPi + APS  (cytosol)
   Genes: (MLP_RS23625 and MLP_RS11285) or (MLP_RS11280 and MLP_RS23620)

31. ATP:adenylylsulfate 3'-phosphotransferase, EC 2.7.1.25
   ATP + APS <=> ADP + 3-phosphoadenylylsulfate + H+  (cytosol)
   Genes: MLP_RS11290

32. ATP:GTP 3'-diphosphotransferase, EC 2.7.6.5
   ATP + GTP <=> AMP + 2 H+ + Guanosine 5'-triphosphate,3'-diphosphate  (cytosol)
   Genes: MLP_RS13705 or MLP_RS16570

33. ATP diphosphate-lyase (cyclizing; 3',5'-cyclic-AMP-forming), EC 4.6.1.1
   ATP => PPi + H+ + cAMP  (cytosol)
   Genes: (MLP_RS24560 and MLP_RS25870 and MLP_RS25445 and MLP_RS01985 and MLP_RS17690 and MLP_RS10725) or (MLP_RS24560 and MLP_RS25870 and MLP_RS25445 and MLP_RS01985 and MLP_RS17690 and MLP_RS10725)

34. Urea amidohydrolase, EC 3.5.1.5
   H2O + 2 H+ + Urea => CO2 + 2 NH3  (cytosol)
   Genes: (MLP_RS15050 and MLP_RS15045) or (MLP_RS15035 and MLP_RS15030 and MLP_RS15040)

35. ATP:adenosine 5'-phosphotransferase, EC 2.7.1.20, 2.7.1.74
   ATP + Adenosine <=> ADP + AMP + H+  (cytosol)
   Genes: MLP_RS20035

36. 2'-Deoxyguanosine 5'-diphosphate:oxidized-thioredoxin 2'-oxidoreductase, EC 1.17.4.1
   GDP + trdrd => H2O + dGDP + trdox  (cytosol)
   Genes: MLP_RS16250 or MLP_RS16255

37. 2'-Deoxyguanosine 5'-triphosphate:oxydized-thioredoxin 2'-oxidoreductase, EC 1.17.4.2
   GTP + trdrd => H2O + dGTP + trdox  (cytosol)

38. dGTP triphosphohydrolase, EC 3.1.5.1
   H2O + dGTP <=> Deoxyguanosine + Triphosphate  (cytosol)
   Genes: MLP_RS16270 and MLP_RS26915 and MLP_RS02420

Genes: MLP_RS23365, MLP_RS03215, MLP_RS11290, MLP_RS05450, MLP_RS06625, MLP_RS06630, MLP_RS06005, MLP_RS02715, MLP_RS18780, MLP_RS13715, MLP_RS03310, MLP_RS03175, MLP_RS16270, MLP_RS26915, MLP_RS02420, MLP_RS12775, MLP_RS03260, MLP_RS25930, MLP_RS06135, MLP_RS12385, MLP_RS06110, MLP_RS08495, MLP_RS03210, MLP_RS16250, MLP_RS16255, MLP_RS23625, MLP_RS11285, MLP_RS11280, MLP_RS23620, MLP_RS13705, MLP_RS16570, MLP_RS24560, MLP_RS25870, MLP_RS25445, MLP_RS01985, MLP_RS17690, MLP_RS10725, MLP_RS15050, MLP_RS15045, MLP_RS15035, MLP_RS15030, MLP_RS15040, MLP_RS03315, MLP_RS12280, MLP_RS05945, MLP_RS20265, MLP_RS03270, MLP_RS03265, MLP_RS03280, MLP_RS20035, MLP_RS06130